1261057.4 (emmamglass/Gardnerella_Pangenome): Glycerophospholipid metabolism
Organism: Gardnerella vaginalis JCP7275
5 reactions and 5 genes.
The model file names no subsystems; reactions are grouped by the subsystem or pathway that their identifiers have in BiGG, VMH, KEGG or MetaCyc, so a group may be only a fragment of its pathway.
Identifiers like tts:Ththe16_1193 are KEGG genes, often of other species, which seem to stand in for this genome's matching genes.

reaction | equation | compartment | EC | gene rule | PMID
rxn06090_c: Phsophatidyl-L-serine carboxy-lyase | ps_BS + H+ <=> Phosphatidylethanolamine + CO2 | cytosol | 4.1.1.65 | tts:Ththe16_1193 | -
rxn06043_c: CTP:phosphatidate cytidyltransferase | CTP + 1,2-diacyl-sn-glycerol 3-phosphate <=> PPi + CDP-diacylglycerol | cytosol | 2.7.7.41 | gvg:HMPREF0421_20811 | -
rxn06045_c: CDPdiacylglycerol:sn-glycerol-3-phosphate 3-phosphatidyltransferase | Glycerol-3-phosphate + CDP-diacylglycerol <=> CMP + Phosphatidylglycerophosphate + H+ | cytosol | 2.7.8.5 | gvg:HMPREF0421_20860 or gvg:HMPREF0421_20870 | -
rxn06081_c: Cdp-Diacylglycerol:Phosphatidylglycerol 3-Phosphatidyltransferase | Phosphatidylglycerol + CDP-diacylglycerol <=> Cardiolipin + CMP + H+ | cytosol | 2.7.8.- | gvg:HMPREF0421_20814 | -
rxn00612_c: sn-Glycerol-3-phosphate:NADP+ 2-oxidoreductase | NADP + Glycerol-3-phosphate <=> NADPH + H+ + Glycerone-phosphate | cytosol | 1.1.1.94 | - | -

Genes: gvg:HMPREF0421_20860, gvg:HMPREF0421_20870, gvg:HMPREF0421_20814, tts:Ththe16_1193, gvg:HMPREF0421_20811